Tyrosine Biosynthesis (PW327463)

Organism: Prevotella loescheii DSM 19665 = JCM 12249 = ATCC 15930
Category: Metabolic
Propagated by homology from PW000806

Description
Tyrosine is one of the amino acid used in protein synthesis. The tyrosine biosynthesis pathways is connected with the chorismate biosynthesis pathway. Chorismate biosynthesis produce the chorismate, which can further be converted to prephenate by T-protein. Combined with cofactor, NAD, prephenate has been further converted to 4-Hydroxyphenylpyruvic acid by T-protein with generated NADH and carbon dioxide. Tyrosine aminotransferase catalyzes 4-Hydroxyphenylpyruvic acid to tyrosine, and also converts glutamic acid to oxoglutaric acid. Tyrosine will be further catalyzed into various molecules such as 2-iminoacetate, p-Cresol, 5'Deoxyadenosine and L-Methionine; or it will be exported from cell via the lysine exporter.